One subsystem of AGORA2 Edwardsiella tarda DT, a genome-scale metabolic model of Edwardsiella tarda DT, version 2.01: 9 reactions and 20 genes.

1. 2-Hydroxy-3-oxoadipate glyoxylate-lyase (carboxylating)
   2-Hydroxy-3-oxoadipate + CO2 ⇌ 2-Oxoglutarate + glyoxylate + H+  (cytosol)
   Genes: ETDT_RS01990 or WP_035602244.1

2. Glyoxylate Oxidase
   glyoxylate + H2O + NAD+ → 2 H+ + NADH + oxalate(2-)  (cytosol)
   Genes: WP_035603173.1 or gapA [WP_005285091.1] or WP_035605876.1 or ETDT_RS12240

3. Glyoxylate:NADP+ oxidoreductase (CoA-oxalylating)
   CoA + glyoxylate + NADP+ ⇌ NADPH + oxalyl-CoA  (cytosol)
   Genes: WP_035602966.1

4. Glycolate dehydrogenase (NAD), EC 1.1.1.26
   glyoxylate + H+ + NADH → glycolate + NAD+  (cytosol)
   Genes: (ETDT_RS10165 and ETDT_RS10165) or ETDT_RS10165

5. Glycolate Dehydrogenase (NADP), EC 1.1.1.79
   glyoxylate + H+ + NADPH → glycolate + NADP+  (cytosol)
   Genes: ETDT_RS10165 and ETDT_RS10165

6. Formate Dehydrogenase, EC 1.2.1.2
   Formate + NAD+ → CO2 + NADH  (cytosol)
   Genes: ETDT_RS04295 or ETDT_RS02070 or (ETDT_RS04305 or ETDT_RS04310) or ETDT_RS04300 or ETDT_RS04315

7. Glycerate Kinase, EC 2.7.1.165, 2.7.1.31
   ATP + D-glycerate → D-Glycerate 2-phosphate + ADP + H+  (cytosol)
   Genes: ETDT_RS01060 or pdxY [WP_005286122.1]

8. lacaldehyde reductase (S-propane-1,2-diol forming), EC 1.1.1.77
   H+ + (S)-lactaldehyde + NADH ⇌ (S)-propane-1,2-diol + NAD+  (cytosol)
   Genes: (WP_035607131.1 or ETDT_RS15195) or (WP_035607131.1 or ETDT_RS15195)

9. Phosphoglycolate Phosphatase, EC 3.1.3.18
   2-phosphonatoglycolate(3-) + H2O → glycolate + phosphate  (cytosol)
   Genes: K8O98_RS00380 [WP_005290457.1] or ETDT_RS08165

Subsystem: Glyoxylate and dicarboxylate metabolism